One subsystem of SRR9220487.asm1 (Gibbons-Lab/2021_microbiome_course_data), a genome-scale metabolic model of an organism or community that the file does not name: 19 reactions and 41 genes.
The model file names no subsystems; reactions are grouped by the subsystem or pathway that their identifiers have in BiGG, VMH, KEGG or MetaCyc, so a group may be only a fragment of its pathway.

1. Oxoglutarate dehydrogenase (dihydrolipoamide S-succinyltransferase), EC 2.3.1.61
   CoA + S Succinyldihydrolipoamide -> Dihydrolipoamide + Succinyl-CoA  (cytosol)
   Genes: k141_108_22
   MetaNetX MNXR95656

2. Succinyl-CoA synthetase (ADP-forming), EC 6.2.1.5
   ATP + CoA + Succinate <-> ADP + Phosphate + Succinyl-CoA  (cytosol)
   Genes: k141_108_24 or k141_64_81 or (k141_108_23 and k141_108_24)
   Rhea 17661, 17662; KEGG R00405; MetaNetX MNXR104635

3. FRD, EC 1.3.5.1
   FADH2 + Fumarate -> FAD + Succinate  (cytosol)
   Genes: (k141_108_19 and k141_108_20) or (k141_24_225 and k141_24_226 and k141_24_228)
   Rhea 30343, 30344; KEGG R00408; MetaNetX MNXR99636

4. Fumarate reductase, EC 1.3.99.1
   2-Demethylmenaquinol 8 + Fumarate -> 2-Demethylmenaquinone 8 + Succinate  (cytosol)
   Genes: k141_108_19 or (k141_108_19 and k141_108_20) or (k141_108_17 and k141_108_18 and k141_108_19 and k141_108_20) or (k141_24_225 and k141_24_226 and k141_24_227 and k141_24_228)
   MetaNetX MNXR99639

5. Fumarase, EC 4.2.1.2
   Fumarate + H2O <-> L-Malate  (cytosol)
   Genes: k141_107_19 or k141_33_94 or k141_33_95 or k141_91_104 or k141_91_105 or (k141_33_94 and k141_91_104)
   Rhea 12460, 12461; KEGG R01082; MetaNetX MNXR99705

6. Malate dehydrogenase, EC 1.1.1.299, 1.1.1.37
   L-Malate + NAD+ <-> H+ + NADH + Oxaloacetate  (cytosol)
   Genes: k141_123_20 or k141_33_257
   Rhea 21432, 21433; KEGG R00342; MetaNetX MNXR101439

7. Citrate synthase, EC 2.3.3.1, 2.3.3.16, 2.3.3.3
   Acetyl-CoA + H2O + Oxaloacetate -> Citrate + CoA + H+  (cytosol)
   Genes: k141_108_15 or k141_23_6 or k141_2_35
   Rhea 16845, 16846; KEGG R00351; MetaNetX MNXR96920

8. Aconitate hydratase, EC 4.2.1.3
   Citrate <-> Isocitrate  (cytosol)
   Genes: k141_120_91 or k141_51_23 or k141_51_65 or k141_51_66
   Rhea 10336, 10337; KEGG R01324; MetaNetX MNXR95384

9. Aconitase (half-reaction B, Isocitrate hydro-lyase), EC 4.2.1.3
   Cis-Aconitate + H2O <-> Isocitrate  (cytosol)
   Genes: k141_120_91 or k141_51_23 or k141_51_66 or k141_99_211
   Rhea 22144, 22145; KEGG R01900; MetaNetX MNXR95387

10. Isocitrate dehydrogenase (NADP), EC 1.1.1.42
   Isocitrate + NADP+ <-> 2-Oxoglutarate + CO2 + NADPH  (cytosol)
   Genes: k141_13_13
   Rhea 19629, 19630; KEGG R00267; MetaNetX MNXR100781

11. 2-Oxogluterate dehydrogenase, EC 1.2.1.52, 1.2.4.2, 1.8.1.4, 2.3.1.61
   2-Oxoglutarate + CoA + NAD+ -> CO2 + NADH + Succinyl-CoA  (cytosol)
   Genes: (k141_108_21 and k141_108_22) or (k141_18_31 and k141_51_25) or (k141_108_21 and k141_108_22 and k141_2_66) or (k141_108_21 and k141_108_22 and k141_51_25)
   Rhea 27786, 27787; KEGG R08549; MetaNetX MNXR95655

12. MNXR84838
   2-Oxoglutarate + CoA + 2 Oxidized ferredoxin -> CO2 + 2 Reduced ferredoxin + H+ + Succinyl-CoA  (cytosol)
   Genes: k141_108_21

13. 2 oxoglutarate decarboxylase, EC 4.1.1.71
   2-Oxoglutarate + H+ -> CO2 + Succinic semialdehyde  (cytosol)
   Genes: k141_108_21 or k141_45_117 or k141_45_25
   Rhea 10524, 10525; KEGG R00272; MetaNetX MNXR102243

14. Aconitase (half-reaction A, Citrate hydro-lyase), EC 4.2.1.3
   Citrate <-> Cis-Aconitate + H2O  (cytosol)
   Genes: k141_120_91 or k141_51_23 or k141_51_66 or k141_99_211
   Rhea 10228, 10229; KEGG R01325; MetaNetX MNXR95386

15. Citrate lyase, EC 4.1.3.6
   Citrate -> Acetate + Oxaloacetate  (cytosol)
   Genes: (k141_137_58 and k141_137_59) or (k141_137_58 and k141_137_59 and k141_137_60) or (k141_137_57 and k141_137_58 and k141_137_59 and k141_137_60)
   Rhea 10760, 10761; KEGG R00362; MetaNetX MNXR96731

16. Malate dehydrogenase (ubiquinone 8 as acceptor)
   L-Malate + Ubiquinone-8 -> Oxaloacetate + Ubiquinol-8  (cytosol)
   Genes: k141_109_160
   Rhea 29083, 29084; MetaNetX MNXR101440

17. Malate dehydrogenase (menaquinone 8 as acceptor)
   L-Malate + Menaquinone 8 -> Menaquinol 8 + Oxaloacetate  (cytosol)
   Genes: k141_109_160
   Rhea 29087, 29088; MetaNetX MNXR101441

18. Fumarate reductase
   Fumarate + Menaquinol 8 -> Menaquinone 8 + Succinate  (cytosol)
   Genes: k141_108_19 or (k141_108_19 and k141_108_20) or (k141_108_17 and k141_108_18 and k141_108_19 and k141_108_20) or (k141_24_225 and k141_24_226 and k141_24_227 and k141_24_228)
   Rhea 29215, 29216; MetaNetX MNXR99637

19. Succinate dehydrogenase, EC 1.3.5.1
   FADH2 + Fumarate -> FAD + Succinate  (cytosol)
   Genes: k141_79_56 or k141_91_65 or (k141_108_19 and k141_108_20) or (k141_24_225 and k141_24_226 and k141_24_228) or (k141_108_17 and k141_108_18 and k141_108_19 and k141_108_20)
   Rhea 30343, 30344; KEGG R00408; MetaNetX MNXR99636

Subsystem: Citric Acid Cycle